Energy Metabolism in an organism or community that the file does not name
Subsystem of SRR9220244.asm1 (Gibbons-Lab/2021_microbiome_course_data), a genome-scale metabolic model of an organism or community that the file does not name. It holds 7 reactions and 15 genes.
The model file names no subsystems; reactions are grouped by the subsystem or pathway that their identifiers have in BiGG, VMH, KEGG or MetaCyc, so a group may be only a fragment of its pathway.

- 2 Ferrocytochrome C [cytosol] + 4 H+ [cytosol] + 0.5 O2 [cytosol] → 2 Ferricytochrome c [cytosol] + H2O [cytosol] + 2 H+ [periplasm]. Cytochrome-c oxidase (2 protons translocated) periplasm (EC 1.9.3.1), encoded by k141_5_13 and k141_5_14.
- Ferricytochrome c + Ferrocytochrome c C42H53FeN8O6S2 ⇌ Ferricytochrome b + Ferrocytochrome C in the cytosol. Cytochrome b Cytochrome c electron transfer, encoded by k141_171_2.
- 2 Ferricytochrome b [cytosol] + Menaquinol 8 [cytosol] → 2 Ferrocytochrome c C42H53FeN8O6S2 [cytosol] + 2 H+ [periplasm] + Menaquinone 8 [cytosol]. Cytochrome b Menaquinone oxidoreductase, encoded by k141_243_26.
- Flavin adenine dinucleotide reduced + Menaquinone 8 → Flavin adenine dinucleotide oxidized + Menaquinol 8 in the cytosol. Menaquinone:FAD oxidoreductase, encoded by k141_277_69 or k141_90_2 or k141_90_3.
- 2 Ferricytochrome c [cytosol] + H+ [cytosol] + Menaquinol 8 [cytosol] → 2 Ferrocytochrome C [cytosol] + 3 H+ [periplasm] + Menaquinone 8 [cytosol]. Menaquinone cytochrome oxidoreductase (periplasmic) 3 proton translocated / 2e-, encoded by k141_224_8.
- Formate [periplasm] + 3 H+ [cytosol] + Menaquinone 8 [cytosol] → CO2 [periplasm] + 2 H+ [periplasm] + Menaquinol 8 [cytosol]. Formate Dehydrogenase (menaquinone-8) (periplasm) 2 protons (EC 1.2.2.1), encoded by k141_146_4 and k141_146_5.
- Hydrogen [cytosol] + 2 H+ [cytosol] + Menaquinone 8 [cytosol] → 2 H+ [extracellular space] + Menaquinol 8 [cytosol]. Hydrogenase (menaquinone8: 2 protons), encoded by k141_124_9 and k141_233_155 and k141_64_51 and k141_64_69 and k141_64_70.